AGORA2 Salmonella enterica subsp enterica serovar Enteritidis str 50 3079: Vitamin B12 metabolism
Organism: Salmonella enterica subsp enterica serovar Enteritidis str 50 3079
36 reactions and 28 genes.

reaction | equation | compartment | EC | gene rule | PMID
Cobinamide adenyltransferase | ATP + Cobinamide + H+ ⇌ Adenosyl cobinamide + triphosphate(5-) | cytosol | 2.5.1.17 | SEEE3079_RS36755 | -
Adenosyl cobinamide kinase | Adenosyl cobinamide + ATP → Adenosyl cobinamide phosphate + ADP + H+ | cytosol | 2.7.1.156 | SEEE3079_RS27335 | -
Adenosyl cobinamide phosphate guanyltransferase | Adenosyl cobinamide phosphate + GTP + H+ → Adenosine-GDP-cobinamide + Diphosphate | cytosol | 2.7.1.156 | 1090945.3.704_35.peg | -
Adenosylcobalamin 5-phosphate synthase | Adenosine-GDP-cobinamide + N1-(alpha-D-ribosyl)-5,6-dimethylbenzimidazole → Adenosylcobalamin + GMP + H+ | cytosol | 3.1.3.73 | 1090945.3.703_37.peg | -
Adenosyl cobinamide kinase (GTP) | Adenosyl cobinamide + GTP → Adenosyl cobinamide phosphate + GDP + H+ | cytosol | 2.7.1.156 | SEEE3079_RS27335 | -
NADH cobIIalamin oxidoreductase | 2 Cob(I)alamin + H+ + NAD+ ⇌ 2 Cob(II)alamin + NADH | cytosol | 1.16.1.4 | SEEE3079_RS27510 | -
precorrin-3B C17-methyltransferase | S-Adenosyl-L-methionine + cobalt-precorrin 3 → S-Adenosyl-L-homocysteine + cobalt-precorrin 4 | cytosol | 2.1.1.131 | 1090945.3.713_9.peg or 1090945.3.714_9.peg | -
S adenosyl L methionine precorrin 1 C methyltransferase | S-Adenosyl-L-methionine + Precorrin 1 ⇌ S-Adenosyl-L-homocysteine + dihydrosirohydrochlorin | cytosol | - | SEEE3079_RS28560 | -
S adenosyl L methionine uroporphyrinogen III C methyltransferase | S-Adenosyl-L-methionine + Uroporphyrinogen III ⇌ S-Adenosyl-L-homocysteine + H+ + Precorrin 1 | cytosol | - | SEEE3079_RS28560 | -
precorrin-2 C20-methyltransferase | S-Adenosyl-L-methionine + dihydrosirohydrochlorin → S-Adenosyl-L-homocysteine + H+ + Precorrin 3 A | cytosol | 2.1.1.130 | 1090945.3.710.peg | -
sirohydrochlorin dehydrogenase (NAD) | dihydrosirohydrochlorin + NAD+ → H+ + NADH + sirohydrochlorin | cytosol | 1.3.1.76, 2.1.1.107 | 1090945.3.970_1_2.peg or 1090945.3.970_1_2.peg | -
sirohydrochlorin cobaltochelatase, irreversible | Co2+ + sirohydrochlorin → cobalt-precorrin 2 + H+ | cytosol | 4.99.1.3 | 1090945.3.711_3.peg | -
sirohydrochlorin ferrochelatase | Fe2+ + sirohydrochlorin → 3 H+ + Siroheme | cytosol | 2.1.1.107, 1.3.1.76, 4.99.1.4 | SEEE3079_RS28560 or SEEE3079_RS27370 | -
precorrin-4 C11-methyltransferase | S-Adenosyl-L-methionine + cobalt-precorrin 4 → S-Adenosyl-L-homocysteine + cobalt-precorrin 5 + H+ | cytosol | 2.1.1.133 | - | -
precorrin-5 C1-methyltransferase | S-Adenosyl-L-methionine + cobalt-precorrin 5 + H2O → Acetaldehyde + S-Adenosyl-L-homocysteine + cobalt-precorrin 6 + H+ | cytosol | 2.1.1.- | - | -
precorrin-6A reductase | cobalt-precorrin 6 + H+ + NADPH → cobalt-dihydro-precorrin 6 + NADP+ | cytosol | 1.3.1.54 | 1090945.3.712_15.peg | -
precorrin-6Y C5,15-methyltransferase (decarboxylating) | 2 S-Adenosyl-L-methionine + cobalt-dihydro-precorrin 6 → 2 S-Adenosyl-L-homocysteine + CO2 + cobalt-precorrin 8 + H+ | cytosol | 2.1.1.132 | 1090945.3.717_21.peg | -
precorrin-8X methylmutase | cobalt-precorrin 8 ⇌ Cobyrinate | cytosol | 5.4.1.2 | 1090945.3.719_24.peg | -
Cob(II)yrinate a,c-diamide synthase (glutamine-hydrolysing) | 2 ATP + Cobyrinate + 2 L-glutamine + H2O → 2 ADP + Cob(II)yrinate a,c diamide + 2 L-glutamate + H+ + Diphosphate | cytosol | 6.3.1.- | 1090945.3.721_27.peg | -
cob(II)yrinic acid a,c-diamide reductase | 2 Cob(II)yrinate a,c diamide + NADH → 2 Cob(I)yrinate a,c diamide + H+ + NAD+ | cytosol | 1.16.8.1 | - | -
cob(I)yrinic acid a,c-diamide adenosyltransferase | ATP + Cob(I)yrinate a,c diamide + H+ → Adenosyl cobyrinate diamide + triphosphate(5-) | cytosol | 2.5.1.17 | 1090945.3.2741_31.peg or 1090945.3.736_31.peg | -
adenosylcobyric acid synthase (glutamine-hydrolysing) | Adenosyl cobyrinate diamide + 4 ATP + 4 L-glutamine + 4 H2O → adenosyl-cobyric acid + 4 ADP + 4 L-glutamate + 4 H+ + 4 phosphate | cytosol | 6.3.5.10 | 1090945.3.705.peg | -
adenosylcobinamide-phosphate synthase | adenosyl-cobyric acid + 1-Aminopropan-2-ol + ATP → Adenosyl cobinamide + ADP + H+ + phosphate | cytosol | 6.3.1.10 | 1090945.3.2173.peg or 1090945.3.704_35.peg | -
adenosylcobinamide-phosphate synthase | adenosyl-cobyric acid + D-1-Aminopropan-2-ol O-phosphate + ATP → Adenosyl cobinamide phosphate + ADP + H+ + phosphate | cytosol | 6.3.1.10 | 1090945.3.720_33.peg | -
Precorrin-5 C1-methyltransferase, step 2 | S-Adenosyl-L-methionine + Cobalt-precorrin-5b → S-Adenosyl-L-homocysteine + cobalt-precorrin 6 | cytosol | - | 1090945.3.718_13.peg | -
Oxygen Independent coproporphyrinogen-III oxidase | 2 S-Adenosyl-L-methionine + Coproporphyrinogen III → 2 CO2 + 2 5-Deoxyadenosine + 2 L-methionine + Protoporphyrinogen IX | cytosol | 1.3.99.22 | SEEE3079_RS39415 | -
protoporphyrinogen oxidase (anaerobic) | 3 Fumarate + Protoporphyrinogen IX → Protoporphyrin + 3 Succinate | cytosol | 1.3.3.4 | SEEE3079_RS24660 | -
L threonine kinase | ATP + L-threonine → ADP + H+ + L-Threonine O-3-phosphate | cytosol | 2.7.1.177 | - | -
threonine-phosphate decarboxylase | H+ + L-Threonine O-3-phosphate → D-1-Aminopropan-2-ol O-phosphate + CO2 | cytosol | 4.1.1.81 | 1090945.3.3829.peg | -
precorrin-3B C17-methyltransferase | S-Adenosyl-L-methionine + Precorrin 3B → S-Adenosyl-L-homocysteine + 3 H+ + Precorrin 4 | cytosol | 2.1.1.131 | 1090945.3.713_9.peg or 1090945.3.714_9.peg | -
precorrin-4 C11-methyltransferase | S-Adenosyl-L-methionine + Precorrin 4 → S-Adenosyl-L-homocysteine + H+ + Precorrin 5 | cytosol | 2.1.1.133 | 1090945.3.715.peg | -
precorrin-6A reductase | H+ + NADPH + Precorrin 6A → NADP+ + Precorrin 6B | cytosol | 1.3.1.54 | 1090945.3.712_15.peg | -
precorrin-6Y C5,15-methyltransferase (decarboxylating) | 2 S-Adenosyl-L-methionine + Precorrin 6B → 2 S-Adenosyl-L-homocysteine + CO2 + 2 H+ + Precorrin 8 | cytosol | 2.1.1.132 | 1090945.3.716_17.peg | -
precorrin-8X methylmutase | H+ + Precorrin 8 → Hydrogenobyrinate | cytosol | 5.4.1.2 | 1090945.3.719_24.peg | -
Hydrogenobyrinate  <=> Hydrogenobyrinate a,c diamide | 2 ATP + 2 L-glutamine + H2O + Hydrogenobyrinate → 2 ADP + 2 L-glutamate + H+ + Hydrogenobyrinate a,c diamide + Diphosphate | cytosol | 6.3.5.9, 6.3.5.11 | 1090945.3.721_27.peg | -
alpha-ribazole 5-phosphate phosphatase | N1-(5-Phospho-alpha-D-ribosyl)-5,6-dimethylbenzimidazole + H2O → phosphate + N1-(alpha-D-ribosyl)-5,6-dimethylbenzimidazole | cytosol | 3.1.3.- | SEEE3079_RS41855 | -

Genes: 1090945.3.704_35.peg, 1090945.3.2173.peg, 1090945.3.720_33.peg, 1090945.3.705.peg, SEEE3079_RS27335, 1090945.3.703_37.peg, SEEE3079_RS36755, SEEE3079_RS27510, 1090945.3.713_9.peg, 1090945.3.714_9.peg, 1090945.3.718_13.peg, 1090945.3.717_21.peg, 1090945.3.712_15.peg, 1090945.3.719_24.peg, SEEE3079_RS39415, 1090945.3.2741_31.peg, 1090945.3.736_31.peg, 1090945.3.721_27.peg, SEEE3079_RS28560, 1090945.3.715.peg, 1090945.3.710.peg, 1090945.3.716_17.peg, SEEE3079_RS24660, SEEE3079_RS41855, 1090945.3.711_3.peg, 1090945.3.970_1_2.peg, SEEE3079_RS27370, 1090945.3.3829.peg